GCA_000018045.1 (dienerlab/2026_strain_course): D-galactarate degradation II
Organism: an organism or community that the file does not name
3 reactions and 11 genes.

- D-Mucic acid => H2O + 5-Dehydro-4-deoxy-D-glucarate in the cytosol. galactarate hydro-lyase (5-dehydro-4-deoxy-D-glucarate-forming) (EC 4.2.1.42), encoded by CP000822_1_3733 or CP000822_1_3763.
- H+ + 5-Dehydro-4-deoxy-D-glucarate => H2O + CO2 + 2,5-Dioxopentanoate in the cytosol. 5-Dehydro-4-deoxy-D-glucarate hydro-lyase (decarboxylating) (EC 4.2.1.41), no gene assigned.
- H2O + NADP + 2,5-Dioxopentanoate <=> 2 H+ + NADPH + 2-Oxoglutarate in the cytosol. 2,5-dioxopentanoate:NADP+ 5-oxidoreductase (EC 1.2.1.3), encoded by CP000822_1_1101 or CP000822_1_1206 or CP000822_1_1231 or CP000822_1_1289 or CP000822_1_2136 or CP000822_1_3325 or CP000822_1_3338 or CP000822_1_3857 or CP000822_1_4186.